One subsystem of bin5.fa_assembly.RAST.mdl (vicru93/Community-scale-metabolic-modelling-in-AD), a genome-scale metabolic model of an organism or community that the file does not name: 5 reactions and 5 genes.
The model file names no subsystems; reactions are grouped by the subsystem or pathway that their identifiers have in BiGG, VMH, KEGG or MetaCyc, so a group may be only a fragment of its pathway.

reaction | equation | compartment | EC | gene rule | PMID
(S)-3-Hydroxyisobutyryl-CoA hydro-lyase | H2O + Methacrylyl-CoA <=> (S)-3-Hydroxyisobutyryl-CoA | cytosol | 4.2.1.17 | bin5.fa_assembly.RAST.CDS.1600 and bin5.fa_assembly.RAST.CDS.556_mRNA and bin5.fa_assembly.RAST.CDS.556 and bin5.fa_assembly.RAST.CDS.1600_mRNA | -
(2S,3S)-3-Hydroxy-2-methylbutanoyl-CoA hydro-liase | 2-methyl-3-hydroxy-butyryl-CoA <=> H2O + Tiglyl-CoA | cytosol | 4.2.1.17 | bin5.fa_assembly.RAST.CDS.1600 and bin5.fa_assembly.RAST.CDS.556_mRNA and bin5.fa_assembly.RAST.CDS.556 and bin5.fa_assembly.RAST.CDS.1600_mRNA | -
acetyl-CoA:propanoyl-CoA 2-C-acetyltransferase | Acetyl-CoA + Propionyl-CoA <=> CoA + 2-Methylacetoacetyl-CoA | cytosol | 2.3.1.16, 2.3.1.9 | bin5.fa_assembly.RAST.CDS.1170 | -
L-Valine:NAD+ oxidoreductase(deaminating) | NADH + NH3 + H+ + 3-Methyl-2-oxobutanoate => H2O + NAD + L-Valine | cytosol | 1.4.1.-, 1.4.1.9, 1.4.1.23 | - | -
L-leucine:NAD+ oxidoreductase(deaminating) | NADH + NH3 + H+ + 4MOP => H2O + NAD + L-Leucine | cytosol | 1.4.1.9 | - | -

Subsystem: Valine, leucine and isoleucine degradation